One subsystem of 208480.4 (emmamglass/ProbioticsAndWomensHealth), a genome-scale metabolic model of Bowdeniella nasicola: 49 reactions and 58 genes.
The model file names no subsystems; reactions are grouped by the subsystem or pathway that their identifiers have in BiGG, VMH, KEGG or MetaCyc, so a group may be only a fragment of its pathway.
Gene identifiers with a prefix, such as dpt:Deipr_0524, appear to be sequence matches in KEGG and can belong to other species.

- L-Glutamine + H2CO3 + H2O + 2 ATP => Carbamoylphosphate + 2 ADP + Phosphate + L-Glutamate + 2 H+ in the cytosol. CARBPSYN-RXN (EC 6.3.5.5), encoded by haxi:HAALTHF_04080n or dpt:Deipr_0524.
- L-Aspartate + Carbamoylphosphate => Phosphate + H+ + N-Carbamoyl-L-aspartate in the cytosol. ASPCARBTRANS-RXN (EC 2.1.3.2), encoded by asla:NCTC11923_01967.
- N-Carbamoyl-L-aspartate + H+ <=> S-Dihydroorotate + H2O in the cytosol. Dihydroorotase (EC 3.5.2.3), encoded by cct:CC1_24450 or cez:CBP52_04420.
- S-Dihydroorotate + Chinone <=> Orotate + Quinol in the cytosol. (S)-dihydroorotate:quinone oxidoreductase (EC 1.3.5.2), encoded by gez:FE251_08960.
- PPi + H+ + Orotidylic acid <=> Orotate + PRPP in the cytosol. OPRT (EC 2.4.2.10), encoded by fsl:EJO69_07230.
- Uracil + PRPP => PPi + H+ + UMP in the cytosol. UMP diphosphorylase (EC 2.4.2.9), encoded by avu:BK816_08325 or sanw:G7063_07945.
- ATP + H+ + UMP <=> ADP + UDP in the cytosol. Ump Kinase (EC 2.7.4.14, 2.7.4.22, 2.7.4.4), encoded by avu:BK816_05260 or gez:FE251_07890.
- H2O + UMP => Phosphate + Uridine in the cytosol. Rxnqt-4150 (EC 3.1.3.5), encoded by bsaf:BSL056_04610 or maur:BOH66_02010 or cpas:Clopa_3658 or bih:BIP78_1623 or cgv:CGLAU_01430 or sald:FVA74_01980 or kpl:KPaMU14_01875 or frn:F1C15_11105.
- Cytidine + H2O + H+ <=> Uridine + NH3 in the cytosol. Cytidine Deaminase (EC 3.5.4.5), encoded by sgv:B1H19_25620.
- ATP + CMP + H+ <=> ADP + CDP in the cytosol. Cytidylate Kinase (EC 2.7.4.14, 2.7.4.25), encoded by gez:FE251_07890.
- CDP + trdrd <=> dCDP + H2O + trdox in the cytosol. 2'-Deoxycytidine diphosphate:oxidized-thioredoxin 2'-oxidoreductase (EC 1.17.4.1), encoded by blin:BLSMQ_1114 or aul:DCC27_009440 or ncy:NOCYR_4072 or pzi:CWO85_01355 or ard:AXF14_05030.
- dCMP + ATP + H+ <=> ADP + dCDP in the cytosol. Cytidylate Kinase (EC 2.7.4.14, 2.7.4.25), encoded by gez:FE251_07890.
- ATP + dCDP <=> ADP + dCTP in the cytosol. Dcdp Phosphotransferase (EC 2.7.4.6), encoded by nsn:EXE58_01705.
- dCTP + H2O + H+ <=> NH3 + dUTP in the cytosol. Dctp Deaminase (EC 3.5.4.13), encoded by actp:B6G06_08525.
- dUTP + H2O => PPi + 2 H+ + dUMP in the cytosol. Dutp Pyrophosphatase (EC 3.6.1.19, 3.6.1.23), encoded by cst:CLOST_0588 or cej:GC089_11850 or cfk:CFRA_04955.
- Deoxyuridine + ATP <=> dUMP + ADP + H+ in the cytosol. ATP:deoxyuridine 5'-phosphotransferase (EC 2.7.1.21), encoded by aai:AARI_02170.
- H2O + dUMP => Phosphate + Deoxyuridine in the cytosol. 5'-Nucleotidase (Dump) (EC 3.1.3.5), encoded by bsaf:BSL056_04610 or maur:BOH66_02010 or cpas:Clopa_3658 or bih:BIP78_1623 or cgv:CGLAU_01430 or sald:FVA74_01980 or kpl:KPaMU14_01875 or frn:F1C15_11105.
- Deoxycytidine + H2O + H+ <=> NH3 + Deoxyuridine in the cytosol. Deoxycytidine aminohydrolase (EC 3.5.4.14, 3.5.4.5), encoded by sgv:B1H19_25620.
- Phosphate + Deoxyuridine <=> Uracil + deoxyribose-1-phosphate in the cytosol. deoxyuridine:orthophosphate 2-deoxy-D-ribosyltransferase (EC 2.4.2.1, 2.4.2.23, 2.4.2.3), encoded by gez:FE251_12525 or sanw:G7063_04370 or gez:FE251_10295.
- Phosphate + Thymidine <=> deoxyribose-1-phosphate + Thymine in the cytosol. Thymidine:Phosphate Deoxy-Alpha-D-Ribosyltransferase (EC 2.4.2.2, 2.4.2.4), encoded by gez:FE251_12525.
- 5-10-Methylenetetrahydrofolate + dUMP => dTMP + Dihydrofolate in the cytosol. 5,10-Methylenetetrahydrofolate:dUMP C-methyltransferase (EC 2.1.1.45), encoded by ske:Sked_23310.
- Thymidine + ATP <=> dTMP + ADP + H+ in the cytosol. ATP:thymidine 5'-phosphotransferase (EC 2.7.1.21), encoded by aai:AARI_02170.
- H2O + dTMP => Phosphate + Thymidine in the cytosol. 5'-nucleotidase (dTMP) (EC 3.1.3.35, 3.1.3.5), encoded by bsaf:BSL056_04610 or maur:BOH66_02010 or cpas:Clopa_3658 or bih:BIP78_1623 or cgv:CGLAU_01430 or sald:FVA74_01980 or kpl:KPaMU14_01875 or frn:F1C15_11105.
- ATP + H+ + dTMP <=> dTDP + ADP in the cytosol. Thymidylate Kinase (EC 2.7.4.12, 2.7.4.13, 2.7.4.9), encoded by erz:ER308_07000 or sna:Snas_0844 or fsl:EJO69_09175.
- ATP + dTDP <=> TTP + ADP in the cytosol. Dtdp Phosphotransferase (EC 2.7.4.6), encoded by nsn:EXE58_01705.
- ATP + H+ + dUMP <=> ADP + dUDP in the cytosol. ATP:dUMP phosphotransferase (EC 2.7.4.4, 2.7.4.9), encoded by erz:ER308_07000 or sna:Snas_0844 or fsl:EJO69_09175.
- trdrd + UDP <=> dUDP + trdox + H2O in the cytosol. 2'-Deoxyuridine 5'-diphosphate:oxidized-thioredoxin (EC 1.17.4.1), encoded by blin:BLSMQ_1114 or aul:DCC27_009440 or ncy:NOCYR_4072 or pzi:CWO85_01355 or ard:AXF14_05030.
- ATP + dUDP <=> ADP + dUTP in the cytosol. Dudp Phosphotransferase (EC 2.7.4.6), encoded by nsn:EXE58_01705.
- NADPH + H+ + trdox <=> NADP + trdrd in the cytosol. Thioredoxin Reductase (Nadph) (EC 1.6.4.5, 1.8.1.9), encoded by mkr:MKOR_10210 or mche:BB28_13670 or taci:TDSAC_0959 or sls:SLINC_3662 or mmar:MODMU_4032 or tum:CBW65_19860 or ske:Sked_14640 or git:C6V83_10585.
- ATP + CDP <=> ADP + CTP in the cytosol. ATP:CDP phosphotransferase (EC 2.7.4.6), encoded by nsn:EXE58_01705.
- H2O + CTP + H+ <=> NH3 + UTP in the cytosol. CTP aminohydrolase (EC 3.5.4.13), encoded by actp:B6G06_08525.
- H2O + ATP + L-Glutamine + UTP => ADP + Phosphate + L-Glutamate + CTP + 2 H+ in the cytosol. CTP synthase (EC 6.3.4.2), encoded by hhm:BN341_18130 or gez:FE251_10515.
- ATP + NH3 + UTP => ADP + Phosphate + CTP + 2 H+ in the cytosol. Utp:Ammonia Ligase (Adp-Forming) (EC 6.3.4.2), encoded by hhm:BN341_18130 or gez:FE251_10515.
- ATP + UDP <=> ADP + UTP in the cytosol. ATP:UDP phosphotransferase (EC 2.7.4.6), encoded by nsn:EXE58_01705.
- 2',3'-Cyclic UMP + H2O <=> 3'-UMP + H+ in the cytosol. 2',3'-Cyclic UMP 3'-nucleotidohydrolase (EC 3.1.4.16), encoded by actt:DDD63_09430 or cpas:Clopa_3658.
- H2O + 3'-UMP => Phosphate + Uridine in the cytosol. 3'-nucleotidase (3'-UMP) (EC 3.1.3.6), encoded by actt:DDD63_09430 or cpas:Clopa_3658.
- 2',3'-Cyclic CMP + H2O <=> 3'-CMP + H+ in the cytosol. 2',3'-Cyclic CMP 3'-nucleotidohydrolase (EC 3.1.4.16), encoded by actt:DDD63_09430 or cpas:Clopa_3658.
- H2O + 3'-CMP => Phosphate + Cytidine in the cytosol. 3'-nucleotidase (3'-cMP) (EC 3.1.3.6), encoded by actt:DDD63_09430 or cpas:Clopa_3658.
- H2O + CMP <=> Cytosine + alpha-D-Ribose 5-phosphate in the cytosol. Cytidine-5'-Monophosphate Phosphoribohydrolase (EC 3.2.2.10), encoded by ebi:EbC_35630.
- 3-Ureidopropanoate + H2O + 2 H+ => beta-Alanine + CO2 + NH3 in the cytosol. Beta-ureidopropionase (EC 3.5.1.6), encoded by serw:FY030_04780.
- 3-Ureidoisobutyrate + H2O + 2 H+ => L-3-Amino-isobutyrate + CO2 + NH3 in the cytosol. 3-Ureidoisobutyrate amidohydrolase (EC 3.5.1.6), encoded by serw:FY030_04780.
- H2O + dCMP => Phosphate + Deoxycytidine in the cytosol. 5'-Nucleotidase (Dcmp) (EC 3.1.3.-, 3.1.3.5), encoded by bsaf:BSL056_04610 or maur:BOH66_02010 or cpas:Clopa_3658 or bih:BIP78_1623 or cgv:CGLAU_01430 or sald:FVA74_01980 or kpl:KPaMU14_01875 or frn:F1C15_11105.
- H2O + CMP => Phosphate + Cytidine in the cytosol. Cytidine-5'-Monophosphate Phosphohydrolase (EC 3.1.3.5, 3.1.3.91), encoded by bsaf:BSL056_04610 or maur:BOH66_02010 or cpas:Clopa_3658 or bih:BIP78_1623 or cgv:CGLAU_01430 or sald:FVA74_01980 or kpl:KPaMU14_01875 or frn:F1C15_11105.
- Orotidylic acid + H+ => CO2 + UMP in the cytosol. ODCase (EC 4.1.1.23), encoded by cet:B8281_13375.
- Hydracrylic acid + NADP <=> 3-Oxopropanoate + NADPH + H+ in the cytosol. 3-Hydroxypropionate:Nadp+ Oxidoreductase (EC 1.1.1.-, 1.1.1.298), encoded by tum:CBW65_02140 or ttu:TERTU_2722 or gau:GAU_0911.
- (2Z)-3-(carbamoylamino)prop-2-eneperoxoic acid + H2O <=> (2Z)-3-aminoprop-2-eneperoxoic acid + H+ + Carbamate in the cytosol. (Z)-3-ureidoacrylate-peracid amidohydrolase (EC 3.5.1.-, 3.5.1.110), encoded by aes:C2U30_08165 or mmyr:MXMO3_03667.
- (2Z)-3-(carbamoylamino)prop-2-enoate + H2O => (2Z)-3-aminoprop-2-enoate + H+ + Carbamate in the cytosol. Ureidoacrylate Amidohydrolase (EC 3.5.1.110), encoded by aes:C2U30_08165 or mmyr:MXMO3_03667.
- UppppU + H2O => UTP + H+ + UMP in the cytosol. P1,P4-Bis(5'-Uridyl)-Tetraphosphate Uridylohydrolase (EC 3.6.1.17), encoded by capr:EQM14_14620.
- 2'-Deoxy-5-hydroxymethylcytidine-5'-diphosphate + ATP <=> 2'-Deoxy-5-hydroxymethylcytidine-5'-triphosphate + ADP in the cytosol. Atp:2'-Deoxy-5-Hydroxymethylcytidine-5'-Diphosphate Phosphotransferase (EC 2.7.4.6), encoded by nsn:EXE58_01705.

Subsystem: Pyrimidine metabolism